AGORA 1.03 Bacillus sonorensis L12: Citric acid cycle
Organism: Bacillus sonorensis L12
24 reactions and 31 genes.

reaction | equation | compartment | EC | gene rule | PMID
ATP-Citrate Lyase | ATP + Citrate + CoA -> Acetyl-CoA + ADP + Oxaloacetate + phosphate | cytosol | 2.3.3.8, 4.1.3.6 | g.31657.CDS.3743 | -
Oxaloacetate synthase, reversible | Citrate + CoA + H+ <-> Acetyl-CoA + H2O + Oxaloacetate | cytosol | - | 1274524.3.peg.2141 or 1274524.3.peg.645 | -
Malate Dehydrogenase | (S)-malate(2-) + NAD+ <-> H+ + NADH + Oxaloacetate | cytosol | 1.1.1.299, 1.1.1.37 | 1274524.3.peg.2139 | -
ITP oxaloacetate carboxy lyase adding ITP phosphoenolpyruvate forming, irreversible | ITP(3-) + Oxaloacetate -> CO2 + IDP(3-) + Phosphoenolpyruvate | cytosol | - | g.31657.CDS.2800 | -
phosphoenolpyruvate carboxykinase | ATP + Oxaloacetate <-> ADP + CO2 + Phosphoenolpyruvate | cytosol | - | 1274524.3.peg.43 | -
Aconitase | Citrate <-> Isocitrate | cytosol | 4.2.1.3 | 1274524.3.peg.1106 | -
aconitase (half-reaction B, Isocitrate hydro-lyase) | cis-Aconitate + H2O <-> Isocitrate | cytosol | 4.2.1.3 | g.31657.CDS.1624 and g.31657.CDS.1624 | -
Isocitrate Dehydrogenase (NADP) | Isocitrate + NADP+ -> 2-Oxoglutarate + CO2 + NADPH | cytosol | - | 1274524.3.peg.2140 | -
2-oxoglutarate dehydrogenase | 2-Oxoglutarate + H+ + Thiamine diphosphate -> 3-Carboxy-1-hydroxypropyl-ThPP + CO2 | cytosol | - | g.31657.CDS.190 | -
3-Carboxy-1-hydroxypropyl-ThPP:lipoamide | 3-Carboxy-1-hydroxypropyl-ThPP + lipoamide <-> S-Succinyldihydrolipoamide + Thiamine diphosphate | cytosol | - | g.31657.CDS.190 | -
Isocitrate lyase | Isocitrate -> glyoxylate + Succinate | cytosol | 4.1.3.1 | 1274524.3.peg.4044 or 1274524.3.peg.4045 | -
succinate dehydrogenase | FAD + Succinate <-> FADH2 + Fumarate | cytosol | 1.3.5.1 | (g.31657.CDS.2079 or g.31657.CDS.729) and (g.31657.CDS.637 or g.31657.CDS.2131) and g.31657.CDS.2195 | -
fumarate reductase | Fumarate + Menaquinol 8 -> Menaquinone 8 + Succinate | cytosol | - | (1274524.3.peg.2067 and 1274524.3.peg.2068 and 1274524.3.peg.2069) or (1274524.3.peg.86 and 1274524.3.peg.87 and 1274524.3.peg.88) | -
succinate dehydrogenase (irreversible) (menaquinone8) | Menaquinone 8 + Succinate -> Fumarate + Menaquinol 8 | cytosol | - | 1274524.3.peg.2067 and 1274524.3.peg.2068 and 1274524.3.peg.86 and 1274524.3.peg.87 | -
fumarate reductase | 2-Demethylmenaquinol 8 + Fumarate -> 2-Demethylmenaquinone 8 + Succinate | cytosol | 1.3.99.1 | (1274524.3.peg.2067 and 1274524.3.peg.2068 and 1274524.3.peg.2069) or (1274524.3.peg.86 and 1274524.3.peg.87 and 1274524.3.peg.88) | -
succinate dehydrogenase (irreversible) | Ubiquinone-8 + Succinate -> Fumarate + Ubiquinol-8 | cytosol | - | 1274524.3.peg.2067 and 1274524.3.peg.2068 and 1274524.3.peg.86 and 1274524.3.peg.87 | -
fumarate reductase | Fumarate + Ubiquinol-8 -> Ubiquinone-8 + Succinate | cytosol | - | - | -
succinyl-CoA synthetase (ADP-forming) | ATP + CoA + Succinate <-> ADP + phosphate + Succinyl-CoA | cytosol | 6.2.1.5 | 1274524.3.peg.2377 or 1274524.3.peg.2378 | -
succinyl-CoA:enzyme N6-(dihydrolipoyl)lysine S-succinyltransferase, irreversible | dihydrolipoamide + Succinyl-CoA -> S-Succinyldihydrolipoamide + CoA | cytosol | - | g.31657.CDS.144 | -
Fumarase | Fumarate + H2O <-> (S)-malate(2-) | cytosol | 4.2.1.2 | 1274524.3.peg.3314 | -
malic enzyme (NAD) | (S)-malate(2-) + NAD+ -> CO2 + NADH + pyruvate | cytosol | 1.1.1.38, 1.1.1.39 | g.31657.CDS.1450 or (g.31657.CDS.2929 or g.31657.CDS.527 or g.31657.CDS.3945) | -
aconitase (half-reaction A, Citrate hydro-lyase) | Citrate <-> cis-Aconitate + H2O | cytosol | 4.2.1.3 | g.31657.CDS.1624 and g.31657.CDS.1624 | -
Citrate Lyase | Citrate -> acetate + Oxaloacetate | cytosol | 4.1.3.6 | - | -
succinate dehyrdogenase | FADH2 + Ubiquinone-8 <-> FAD + Ubiquinol-8 | cytosol | - | ((g.31657.CDS.729 or g.31657.CDS.2079) and (g.31657.CDS.2131 or g.31657.CDS.637)) or g.31657.CDS.2195 | -

Genes: g.31657.CDS.190, g.31657.CDS.3743, 1274524.3.peg.1106, g.31657.CDS.1624, 1274524.3.peg.2067, 1274524.3.peg.2068, 1274524.3.peg.2069, 1274524.3.peg.86, 1274524.3.peg.87, 1274524.3.peg.88, 1274524.3.peg.3314, 1274524.3.peg.2140, 1274524.3.peg.4044, 1274524.3.peg.4045, 1274524.3.peg.2139, g.31657.CDS.1450, g.31657.CDS.2929, g.31657.CDS.527, g.31657.CDS.3945, g.31657.CDS.2800, 1274524.3.peg.2141, 1274524.3.peg.645, 1274524.3.peg.43, g.31657.CDS.2079, g.31657.CDS.729, g.31657.CDS.637, g.31657.CDS.2131, g.31657.CDS.2195, 1274524.3.peg.2377, 1274524.3.peg.2378, g.31657.CDS.144